genome6 (anttonalberdi/metadeep): arsenic detoxification (yeast)
Organism: an organism or community that the file does not name
3 reactions.
The model file names no subsystems; reactions are grouped by the subsystem or pathway that their identifiers have in BiGG, VMH, KEGG or MetaCyc, so a group may be only a fragment of its pathway.

- arsenous acid <-> arsenite + H+ in the cytosol. RXN-22315, no gene assigned.
- arsenite <-> arsenite2- + H+ in the cytosol. RXN-22316, no gene assigned.
- arsenite2- <-> arsenite3- + H+ in the cytosol. RXN-22317, no gene assigned.